One subsystem of AGORA 1.03 Clostridium spiroforme DSM 1552, a genome-scale metabolic model of Clostridium spiroforme DSM 1552: 6 reactions and 6 genes.

reaction | equation | compartment | EC | gene rule | PMID
hydroxyethylthiazole kinase | 4-Methyl-5-(2-hydroxyethyl)-thiazole + ATP -> 4-Methyl-5-(2-phosphoethyl)-thiazole + ADP + H+ | cytosol | 2.7.1.50 | 428126.7.peg.374 | -
thiamine-phosphate diphosphorylase | 2-Methyl-4-amino-5-hydroxymethylpyrimidine diphosphate + 4-Methyl-5-(2-phosphoethyl)-thiazole + H+ -> Diphosphate + Thiamin monophosphate | cytosol | 2.5.1.3 | 428126.7.peg.373 | -
hydroxymethylpyrimidine kinase (ATP) | 4-Amino-5-hydroxymethyl-2-methylpyrimidine + ATP -> 4-Amino-2-methyl-5-phosphomethylpyrimidine + ADP + H+ | cytosol | 2.7.1.49 | 428126.7.peg.371 | -
phosphomethylpyrimidine kinase | 4-Amino-2-methyl-5-phosphomethylpyrimidine + ATP -> 2-Methyl-4-amino-5-hydroxymethylpyrimidine diphosphate + ADP | cytosol | 2.7.4.7 | 428126.7.peg.371 | -
thiazole phosphate synthesis | ATP + L-cysteine + 1-deoxy-D-xylulose 5-phosphate + L-tyrosine -> 4-Hydroxy-benzyl alcohol + 4-Methyl-5-(2-phosphoethyl)-thiazole + L-alanine + AMP + CO2 + H2O + H+ + Diphosphate | cytosol | - | 428126.7.peg.1189 and 428126.7.peg.75 | -
Thiamin Pyrophosphokinase (Ec 2.7.6.2) | ATP + Thiamin -> AMP + H+ + Thiamine diphosphate | cytosol | 2.7.6.2 | 428126.7.peg.365 | -

Genes: 428126.7.peg.374, 428126.7.peg.371, 428126.7.peg.1189, 428126.7.peg.75, 428126.7.peg.365, 428126.7.peg.373

Subsystem: Thiamine metabolism